Cardiolipin Biosynthesis CL(12:0/a-15:0/i-16:0/22:0) (SMP0192299)

Organism: Homo sapiens
Category: Metabolite Pathway / Metabolic

Description:
Cardiolipin (CL) is an important component of the inner mitochondrial membrane where it constitutes about 20% of the total lipid composition. It is essential for the optimal function of numerous enzymes that are involved in mitochondrial energy metabolism (Wikipedia). Cardiolipin biosynthesis occurs mainly in the mitochondria, but there also exists an alternative synthesis route for CDP-diacylglycerol that takes place in the endoplasmic reticulum. This second route may supplement this pathway. All membrane-localized enzymes are coloured dark green in the image. First, dihydroxyacetone phosphate (or glycerone phosphate) from glycolysis is used by the cytosolic enzyme glycerol-3-phosphate dehydrogenase [NAD(+)] to synthesize sn-glycerol 3-phosphate. Second, the mitochondrial outer membrane enzyme glycerol-3-phosphate acyltransferase esterifies an acyl-group to the sn-1 position of sn-glycerol 3-phosphate to form 1-acyl-sn-glycerol 3-phosphate (lysophosphatidic acid or LPA). Third, the enzyme 1-acyl-sn-glycerol-3-phosphate acyltransferase converts LPA into phosphatidic acid (PA or 1,2-diacyl-sn-glycerol 3-phosphate) by esterifying an acyl-group to the sn-2 position of the glycerol backbone. PA is then transferred to the inner mitochondrial membrane to continue cardiolipin synthesis. Fourth, magnesium-dependent phosphatidate cytidylyltransferase catalyzes the conversion of PA into CDP-diacylglycerol. Fifth, CDP-diacylglycerol--glycerol-3-phosphate 3-phosphatidyltransferase synthesizes phosphatidylglycerophosphate (PGP). Sixth, phosphatidylglycerophosphatase and protein-tyrosine phosphatase dephosphorylates PGP to form phosphatidylglycerol (PG). Last, cardiolipin synthase catalyzes the synthesis of cardiolipin by transferring a phosphatidyl group from a second CDP-diacylglycerol to PG. It requires a divalent metal cation cofactor.

References:
PMID 16678169, PMID 21173190, PMID 22409430, PMID 16460752, PMID 24549054, PMID 7772607, PMID 14702039, PMID 17974005